A KEGG organism pathway
Organism: Anoxybacter fermentans (Prokaryotes > Bacteria > Clostridia > Anoxybacter)
The steps and any description are KEGG's general ones. This genome's genes are matched to them by orthology.
Only part of this genome's gene assignments is listed here.

Reaction sequence 1 (genes listed for only part of it):
(1) IMP => Xanthosine 5'-phosphate. IMP + NAD+ + H2O <=> Xanthosine 5'-phosphate + NADH + H+ (R01130, EC 1.1.1.205). Catalysed by IMP dehydrogenase: BBF96_14060.
(2) Xanthosine 5'-phosphate => GMP. ATP + Xanthosine 5'-phosphate + Ammonia <=> AMP + Diphosphate + GMP (R01230, EC 6.3.5.2). Catalysed by GMP synthase (glutamine-hydrolysing): BBF96_00410. Alternatively: ATP + Xanthosine 5'-phosphate + L-Glutamine + H2O <=> AMP + Diphosphate + GMP + L-Glutamate (R01231, EC 6.3.5.2). Catalysed by GMP synthase (glutamine-hydrolysing): BBF96_00410.
(3) GMP <=> GDP. Reaction R00332.
(4) GDP <=> GTP. Reaction R00330.

Further reactions:
* dUMP => dTMP. 5,10-Methylenetetrahydrofolate + dUMP + NADPH + H+ <=> Tetrahydrofolate + dTMP + NADP+ (R06613, EC 2.1.1.148). Catalysed by thymidylate synthase (FAD): BBF96_15770.
* IMP => Inosine. IMP + H2O <=> Inosine + Orthophosphate (R01126, EC 3.1.3.5). Catalysed by 5'-nucleotidase / UDP-sugar diphosphatase: BBF96_01025.
* AMP => Adenosine. AMP + H2O <=> Adenosine + Orthophosphate (R00183, EC 3.1.3.5). Catalysed by 5'-nucleotidase / UDP-sugar diphosphatase: BBF96_01025.
* Hypoxanthine => Xanthine. Hypoxanthine + NAD+ + H2O <=> Xanthine + NADH + H+ (R01768, EC 1.17.1.4). Catalysed by xanthine dehydrogenase FAD-binding subunit: BBF96_09495.
* GMP => Guanosine. GMP + H2O <=> Guanosine + Orthophosphate (R01227, EC 3.1.3.5). Catalysed by 5'-nucleotidase / UDP-sugar diphosphatase: BBF96_01025.
* Adenine => Hypoxanthine. Adenine + H2O <=> Hypoxanthine + Ammonia (R01244, EC 3.5.4.2). Catalysed by adenine deaminase: BBF96_09470.
* Hypoxanthine => IMP. IMP + Diphosphate <=> Hypoxanthine + 5-Phospho-alpha-D-ribose 1-diphosphate (R01132, EC 2.4.2.8). Catalysed by hypoxanthine phosphoribosyltransferase: BBF96_15215.
* dGMP => Deoxyguanosine. dGMP + H2O <=> Deoxyguanosine + Orthophosphate (R01968, EC 3.1.3.5). Catalysed by 5'-nucleotidase / UDP-sugar diphosphatase: BBF96_01025.
* Guanine => GMP. GMP + Diphosphate <=> Guanine + 5-Phospho-alpha-D-ribose 1-diphosphate (R01229, EC 2.4.2.8). Catalysed by hypoxanthine phosphoribosyltransferase: BBF96_15215.
* UMP => Uridine. UMP + H2O <=> Uridine + Orthophosphate (R00963, EC 3.1.3.5). Catalysed by 5'-nucleotidase / UDP-sugar diphosphatase: BBF96_01025.
* Uridine => UMP. ATP + Uridine <=> ADP + UMP (R00964, EC 2.7.1.48). Catalysed by uridine kinase: BBF96_11200.
* Uridine => UMP. GTP + Uridine <=> GDP + UMP (R00968, EC 2.7.1.48). Catalysed by uridine kinase: BBF96_11200.
* Uridine <=> Uracil. Uridine + Orthophosphate <=> Uracil + alpha-D-Ribose 1-phosphate (R01876, EC 2.4.2.2). Catalysed by pyrimidine-nucleoside phosphorylase: deoA (BBF96_08570).
* CMP => Cytidine. CMP + H2O <=> Cytidine + Orthophosphate (R00511, EC 3.1.3.5). Catalysed by 5'-nucleotidase / UDP-sugar diphosphatase: BBF96_01025.
* Cytidine => CMP. ATP + Cytidine <=> ADP + CMP (R00513, EC 2.7.1.48). Catalysed by uridine kinase: BBF96_11200.
* Cytidine => CMP. GTP + Cytidine <=> GDP + CMP (R00517, EC 2.7.1.48). Catalysed by uridine kinase: BBF96_11200.
* Cytidine <=> Cytosine. Cytidine + Orthophosphate <=> Cytosine + alpha-D-Ribose 1-phosphate (R02296, EC 2.4.2.2). Catalysed by pyrimidine-nucleoside phosphorylase: deoA.
* dUMP => Deoxyuridine. dUMP + H2O <=> Deoxyuridine + Orthophosphate (R02102, EC 3.1.3.5). Catalysed by 5'-nucleotidase / UDP-sugar diphosphatase: BBF96_01025.
* Deoxyuridine => dUMP. ATP + Deoxyuridine <=> ADP + dUMP (R02099, EC 2.7.1.21). Catalysed by thymidine kinase: BBF96_11800.
* dCMP => Deoxycytidine. dCMP + H2O <=> Deoxycytidine + Orthophosphate (R01664, EC 3.1.3.5). Catalysed by 5'-nucleotidase / UDP-sugar diphosphatase: BBF96_01025.
* dTMP => Thymidine. dTMP + H2O <=> Thymidine + Orthophosphate (R01569, EC 3.1.3.5). Catalysed by 5'-nucleotidase / UDP-sugar diphosphatase: BBF96_01025.
* Thymidine => dTMP. ATP + Thymidine <=> ADP + dTMP (R01567, EC 2.7.1.21). Catalysed by thymidine kinase: BBF96_11800.
* Thymidine <=> Thymine. Thymidine + Orthophosphate <=> Thymine + 2-Deoxy-D-ribose 1-phosphate (R01570, EC 2.4.2.2). Catalysed by pyrimidine-nucleoside phosphorylase: deoA.
* Xanthine => Xanthosine 5'-phosphate. Xanthosine 5'-phosphate + Diphosphate <=> Xanthine + 5-Phospho-alpha-D-ribose 1-diphosphate (R02142, EC 2.4.2.8). Catalysed by hypoxanthine phosphoribosyltransferase: BBF96_15215.
* Xanthosine 5'-phosphate => Xanthosine. Xanthosine 5'-phosphate + H2O <=> Xanthosine + Orthophosphate (R02719, EC 3.1.3.5). Catalysed by 5'-nucleotidase / UDP-sugar diphosphatase: BBF96_01025.
* 2'-Deoxyinosine 5'-phosphate => Deoxyinosine. 2'-Deoxyinosine 5'-phosphate + H2O <=> Deoxyinosine + Orthophosphate (R12958, EC 3.1.3.5). Catalysed by 5'-nucleotidase / UDP-sugar diphosphatase: BBF96_01025.
* dAMP => Deoxyadenosine. dAMP + H2O <=> Deoxyadenosine + Orthophosphate (R02088, EC 3.1.3.5). Catalysed by 5'-nucleotidase / UDP-sugar diphosphatase: BBF96_01025.

The pathway described above: Nucleotide metabolism - Anoxybacter fermentans
KEGG pathway aft01232
Class: Pathway map
